AGORA 1.03 Lactobacillus helveticus DSM 20075: CoA synthesis
Organism: Lactobacillus helveticus DSM 20075
8 reactions and 6 genes.

- apoprotein + CoA => acyl carrier protein + H+ + adenosine 3,5-bismonophosphate(4-) in the cytosol. acyl-carrier protein synthase (EC 2.7.8.7), encoded by 585520.4.peg.492.
- 2-Dehydropantoate + H+ + NADPH <=> NADP+ + (R)-Pantoate in the cytosol. 2 dehydropantoate 2 reductase, encoded by 585520.4.peg.1094.
- ATP + (R)-Pantothenate => D-4-Phosphopantothenate + ADP + H+ in the cytosol. Pantothenate Kinase (EC 2.7.1.33), encoded by 585520.4.peg.1820.
- D-4-Phosphopantothenate + ATP + L-cysteine => N-((R)-4-Phosphopantothenoyl)-L-cysteine + AMP + H+ + Diphosphate in the cytosol. Phosphopantothenate-Cysteine Ligase (EC 6.3.2, 6.3.2.5), encoded by 585520.4.peg.877.
- N-((R)-4-Phosphopantothenoyl)-L-cysteine + H+ => CO2 + Pantetheine 4-phosphate in the cytosol. Phosphopantothenoylcysteine Decarboxylase (EC 4.1.1.36), encoded by 585520.4.peg.877.
- ATP + H+ + Pantetheine 4-phosphate => Dephospho-CoA + Diphosphate in the cytosol. Phosphopantetheine Adenylyltransferase (Ec 2.7.7.3), encoded by 585520.4.peg.1915.
- ATP + Dephospho-CoA => ADP + CoA + H+ in the cytosol. Dephospho Coenzyme A Kinase (EC 2.7.1.24), encoded by 585520.4.peg.1352.
- D-4-Phosphopantothenate + CTP + L-cysteine => N-((R)-4-Phosphopantothenoyl)-L-cysteine + CMP + H+ + Diphosphate in the cytosol. (R)-4-Phosphopantothenate:L-Cysteine Ligase Ec:6.3.2.5, encoded by 585520.4.peg.877.

Genes: 585520.4.peg.492, 585520.4.peg.1352, 585520.4.peg.1094, 585520.4.peg.1820, 585520.4.peg.877, 585520.4.peg.1915